One subsystem of MYb121 (Mvgnu/glyclact), a genome-scale metabolic model of an organism or community that the file does not name: 28 reactions and 30 genes.
The model file names no subsystems; reactions are grouped by the subsystem or pathway that their identifiers have in BiGG, VMH, KEGG or MetaCyc, so a group may be only a fragment of its pathway.

1. Phosphoribosylaminoimidazole carboxylase (mutase rxn), EC 5.4.99.18
   5-amino-1-(5-phospho-D-ribosyl)imidazole-4-carboxylate <-> 5-phosphoribosyl-5-carboxyaminoimidazole  (cytosol)
   Genes: IDEJOOOH_01249

2. Aspartate carbamoyltransferase, EC 2.1.3.2
   L-Aspartate + Carbamoyl phosphate -> N-Carbamoyl-L-aspartate + H+ + Phosphate  (cytosol)
   Genes: IDEJOOOH_04239 or (IDEJOOOH_04238 and IDEJOOOH_04239)

3. Dihydroorotase, EC 3.5.2.3
   (S)-Dihydroorotate + H2O <-> N-Carbamoyl-L-aspartate + H+  (cytosol)
   Genes: IDEJOOOH_00660 or IDEJOOOH_03936

4. CTP synthase (glutamine), EC 6.3.4.2
   ATP + L-Glutamine + H2O + UTP -> ADP + CTP + L-Glutamate + 2 H+ + Phosphate  (cytosol)
   Genes: IDEJOOOH_02167

5. Dihydoorotic acid dehydrogenase (quinone8)
   (S)-Dihydroorotate + Ubiquinone-8 -> Orotate + Ubiquinol-8  (cytosol)
   Genes: IDEJOOOH_00759

6. Orotate phosphoribosyltransferase, EC 2.4.2.10
   Orotidine 5'-phosphate + Diphosphate <-> Orotate + 5-Phospho-alpha-D-ribose 1-diphosphate  (cytosol)
   Genes: IDEJOOOH_04297

7. Glutamine phosphoribosyldiphosphate amidotransferase, EC 2.4.2.14
   L-Glutamine + H2O + 5-Phospho-alpha-D-ribose 1-diphosphate -> L-Glutamate + Diphosphate + 5-Phospho-beta-D-ribosylamine  (cytosol)
   Genes: IDEJOOOH_03173

8. Phosphoribosylglycinamide synthase, EC 6.3.4.13
   ATP + Glycine + 5-Phospho-beta-D-ribosylamine <-> ADP + N1-(5-Phospho-D-ribosyl)glycinamide + H+ + Phosphate  (cytosol)
   Genes: IDEJOOOH_04599

9. Phosphoribosylglycinamide formyltransferase, EC 2.1.2.2
   10-Formyltetrahydrofolate + N1-(5-Phospho-D-ribosyl)glycinamide <-> N2-Formyl-N1-(5-phospho-D-ribosyl)glycinamide + H+ + 5,6,7,8-Tetrahydrofolate  (cytosol)
   Genes: IDEJOOOH_03708

10. Phosphoribosylformylglycinamidine synthase, EC 6.3.5.3
   ATP + N2-Formyl-N1-(5-phospho-D-ribosyl)glycinamide + L-Glutamine + H2O -> ADP + 2-(Formamido)-N1-(5-phospho-D-ribosyl)acetamidine + L-Glutamate + 2 H+ + Phosphate  (cytosol)
   Genes: IDEJOOOH_03664

11. Phosphoribosylaminoimidazole synthase, EC 6.3.3.1
   ATP + 2-(Formamido)-N1-(5-phospho-D-ribosyl)acetamidine -> ADP + 5-amino-1-(5-phospho-D-ribosyl)imidazole + H+ + Phosphate  (cytosol)
   Genes: IDEJOOOH_03709

12. Phosphoribosylaminoimidazole carboxylase, EC 6.3.4.18
   5-amino-1-(5-phospho-D-ribosyl)imidazole + ATP + Bicarbonate -> 5-phosphoribosyl-5-carboxyaminoimidazole + ADP + H+ + Phosphate  (cytosol)
   Genes: IDEJOOOH_01250

13. Phosphoribosylaminoimidazolecarboxamide formyltransferase, EC 2.1.2.3
   10-Formyltetrahydrofolate + 5-Amino-1-(5-Phospho-D-ribosyl)imidazole-4-carboxamide <-> 5-Formamido-1-(5-phospho-D-ribosyl)imidazole-4-carboxamide + 5,6,7,8-Tetrahydrofolate  (cytosol)
   Genes: IDEJOOOH_04598

14. IMP cyclohydrolase, EC 2.1.2.3, 3.5.4.10
   H2O + IMP <-> 5-Formamido-1-(5-phospho-D-ribosyl)imidazole-4-carboxamide  (cytosol)
   Genes: IDEJOOOH_04598

15. GAR transformylase-T, EC 2.1.2.-
   ATP + Formate + N1-(5-Phospho-D-ribosyl)glycinamide -> ADP + N2-Formyl-N1-(5-phospho-D-ribosyl)glycinamide + H+ + Phosphate  (cytosol)
   Genes: IDEJOOOH_01704

16. Dihydroorotic acid (menaquinone-8)
   (S)-Dihydroorotate + Menaquinone 8 -> Menaquinol 8 + Orotate  (cytosol)
   Genes: IDEJOOOH_00759

17. Orotidine-5'-phosphate decarboxylase, EC 4.1.1.23
   H+ + Orotidine 5'-phosphate -> CO2 + UMP  (cytosol)
   Genes: IDEJOOOH_01568

18. Phosphoribosylaminoimidazolesuccinocarboxamide synthase, EC 6.3.2.6
   5-amino-1-(5-phospho-D-ribosyl)imidazole-4-carboxylate + L-Aspartate + ATP -> (S)-2-[5-Amino-1-(5-phospho-D-ribosyl)imidazole-4-carboxamido]succinate + ADP + H+ + Phosphate  (cytosol)
   Genes: IDEJOOOH_03721

19. Adenylosuccinate lyase, EC 4.3.2.2
   (S)-2-[5-Amino-1-(5-phospho-D-ribosyl)imidazole-4-carboxamido]succinate <-> 5-Amino-1-(5-Phospho-D-ribosyl)imidazole-4-carboxamide + Fumarate  (cytosol)
   Genes: IDEJOOOH_00592

20. Adenylsuccinate lyase, EC 4.3.2.2
   N6-(1,2-Dicarboxyethyl)-AMP <-> AMP + Fumarate  (cytosol)
   Genes: IDEJOOOH_00592

21. Pseudouridine kinase
   ATP + Pseudouridine -> ADP + H+ + Pseudouridine 5 phosphate  (cytosol)

22. YUMP synthetase
   Alpha-D-Ribose 5-phosphate + Uracil <-> H2O + Pseudouridine 5 phosphate  (cytosol)
   Genes: IDEJOOOH_04211 or (IDEJOOOH_03167 and IDEJOOOH_04211) or (IDEJOOOH_00635 and IDEJOOOH_01580 and IDEJOOOH_03265)

23. Adenylosuccinate synthase, EC 6.3.4.4
   L-Aspartate + GTP + IMP -> N6-(1,2-Dicarboxyethyl)-AMP + GDP + 2 H+ + Phosphate  (cytosol)
   Genes: IDEJOOOH_03973

24. Guanylate kinase  GMPdATP, EC 2.7.4.8
   DATP + GMP <-> DADP + GDP  (cytosol)

25. GMP reductase, EC 1.7.1.7
   GMP + 2 H+ + Nicotinamide adenine dinucleotide phosphate - reduced -> IMP + Nicotinamide adenine dinucleotide phosphate + Ammonium  (cytosol)
   Genes: IDEJOOOH_03503

26. IMP dehydrogenase, EC 1.1.1.205
   H2O + IMP + Nicotinamide adenine dinucleotide -> H+ + Nicotinamide adenine dinucleotide - reduced + Xanthosine 5'-phosphate  (cytosol)
   Genes: IDEJOOOH_01859 or IDEJOOOH_03698

27. GMP synthase, EC 6.3.5.2
   ATP + Ammonium + Xanthosine 5'-phosphate -> AMP + GMP + 2 H+ + Diphosphate  (cytosol)
   Genes: IDEJOOOH_01868 or IDEJOOOH_03699

28. GMP synthase, EC 6.3.5.2
   ATP + L-Glutamine + H2O + Xanthosine 5'-phosphate -> AMP + L-Glutamate + GMP + 2 H+ + Diphosphate  (cytosol)
   Genes: IDEJOOOH_01868 or IDEJOOOH_03699

Genes: IDEJOOOH_00592, IDEJOOOH_03973, IDEJOOOH_04598, IDEJOOOH_01250, IDEJOOOH_01249, IDEJOOOH_04239, IDEJOOOH_04238, IDEJOOOH_02167, IDEJOOOH_00759, IDEJOOOH_00660, IDEJOOOH_03936, IDEJOOOH_03708, IDEJOOOH_01704, IDEJOOOH_03173, IDEJOOOH_03503, IDEJOOOH_01868, IDEJOOOH_03699, IDEJOOOH_01859, IDEJOOOH_03698, IDEJOOOH_01568, IDEJOOOH_04297, IDEJOOOH_04599, IDEJOOOH_03709, IDEJOOOH_03721, IDEJOOOH_03664, IDEJOOOH_04211, IDEJOOOH_03167, IDEJOOOH_00635, IDEJOOOH_01580, IDEJOOOH_03265

Subsystem: Purine and Pyrimidine Biosynthesis